A KEGG organism pathway
Organism: Fomitiporia mediterranea (Eukaryotes > Fungi > Basidiomycetes > Agaricomycetes) (part 1 of 2)
Derived from the reference map by orthology, which does not show that the pathway is active here.

Reaction sequence 1
1) beta-D-Glucose 6-phosphate <=> D-Glucono-1,5-lactone 6-phosphate. beta-D-Glucose 6-phosphate + NADP+ <=> D-Glucono-1,5-lactone 6-phosphate + NADPH + H+ (R02736, EC 1.1.1.363, 1.1.1.49). Catalysed by glucose-6-phosphate 1-dehydrogenase: FOMMEDRAFT_21613. Alternatively: beta-D-Glucose 6-phosphate + NAD+ <=> D-Glucono-1,5-lactone 6-phosphate + NADH + H+ (R10907, EC 1.1.1.363). Catalysed by glucose-6-phosphate 1-dehydrogenase: FOMMEDRAFT_21613.
2) D-Glucono-1,5-lactone 6-phosphate <=> 6-Phospho-D-gluconate. D-Glucono-1,5-lactone 6-phosphate + H2O <=> 6-Phospho-D-gluconate (R02035, EC 3.1.1.31). Catalysed by 6-phosphogluconolactonase: FOMMEDRAFT_106440.
3) 6-Phospho-D-gluconate <=> D-Ribulose 5-phosphate. 6-Phospho-D-gluconate + NADP+ <=> D-Ribulose 5-phosphate + CO2 + NADPH + H+ (R01528, EC 1.1.1.44). Catalysed by 6-phosphogluconate dehydrogenase: FOMMEDRAFT_83239. Alternatively: 6-Phospho-D-gluconate + NAD+ <=> D-Ribulose 5-phosphate + CO2 + NADH + H+ (R10221, EC 1.1.1.343). Catalysed by 6-phosphogluconate dehydrogenase: FOMMEDRAFT_83239.

Reaction sequence 2
1) Sulfate <=> Adenylyl sulfate. ATP + Sulfate <=> Diphosphate + Adenylyl sulfate (R00529, EC 2.7.7.4). Catalysed by sulfate adenylyltransferase: FOMMEDRAFT_146642.
2) Adenylyl sulfate <=> 3'-Phosphoadenylyl sulfate. ATP + Adenylyl sulfate <=> ADP + 3'-Phosphoadenylyl sulfate (R00509, EC 2.7.1.25). Catalysed by adenylylsulfate kinase: FOMMEDRAFT_84304.
3) 3'-Phosphoadenylyl sulfate <=> Sulfite. Thioredoxin + 3'-Phosphoadenylyl sulfate <=> Thioredoxin disulfide + Sulfite + Adenosine 3',5'-bisphosphate (R02021, EC 1.8.4.8). Catalysed by phosphoadenosine phosphosulfate reductase: FOMMEDRAFT_89637.
4) Sulfite <=> Hydrogen sulfide. Hydrogen sulfide + 3 NADP+ + 3 H2O <=> Sulfite + 3 NADPH + 3 H+ (R00858, EC 1.8.1.2). Catalysed by sulfite reductase (NADPH) flavoprotein alpha-component: FOMMEDRAFT_21435; sulfite reductase (NADPH) hemoprotein beta-component: FOMMEDRAFT_16156.

Reaction sequence 3 (genes listed for only part of it)
1) beta-D-Glucose 6-phosphate <=> D-Glucono-1,5-lactone 6-phosphate. Reaction R02736 (FOMMEDRAFT_21613), as in step 1 of reaction sequence 1. Alternatively: Reaction R10907 (FOMMEDRAFT_21613), as in step 1 of reaction sequence 1.
2) D-Glucono-1,5-lactone 6-phosphate <=> 6-Phospho-D-gluconate. Reaction R02035 (FOMMEDRAFT_106440), as in step 2 of reaction sequence 1.
3) 6-Phospho-D-gluconate <=> D-Ribulose 5-phosphate. Reaction R01528 (FOMMEDRAFT_83239), as in step 3 of reaction sequence 1. Alternatively: Reaction R10221 (FOMMEDRAFT_83239), as in step 3 of reaction sequence 1.
4) D-Ribulose 5-phosphate <=> D-Xylulose 5-phosphate (R01529, EC 5.1.3.1). Catalysed by ribulose-phosphate 3-epimerase: FOMMEDRAFT_82824.
5) From the product of step 3: D-Ribulose 5-phosphate <=> D-Ribose 5-phosphate. D-Ribose 5-phosphate <=> D-Ribulose 5-phosphate (R01056, EC 5.3.1.6). Catalysed by ribose 5-phosphate isomerase A: FOMMEDRAFT_116372.
6) D-Ribose 5-phosphate + D-Xylulose 5-phosphate <=> Sedoheptulose 7-phosphate + D-Glyceraldehyde 3-phosphate. Reaction R01641. No gene is listed for this step.
7) Sedoheptulose 7-phosphate + D-Glyceraldehyde 3-phosphate <=> D-Erythrose 4-phosphate + D-Fructose 6-phosphate (R08575, EC 2.2.1.2). Catalysed by transaldolase: FOMMEDRAFT_144337.
8) D-Erythrose 4-phosphate + D-Xylulose 5-phosphate <=> D-Fructose 6-phosphate + D-Glyceraldehyde 3-phosphate. Reaction R01067. No gene is listed for this step.
9) D-Fructose 6-phosphate <=> alpha-D-Glucose 6-phosphate. alpha-D-Glucose 6-phosphate <=> D-Fructose 6-phosphate (R13199, EC 5.3.1.9). Catalysed by glucose-6-phosphate isomerase: FOMMEDRAFT_26365.
10) alpha-D-Glucose 6-phosphate <=> beta-D-Glucose 6-phosphate (R02739, EC 5.1.3.15, 5.3.1.9). Catalysed by glucose-6-phosphate 1-epimerase: FOMMEDRAFT_155338; glucose-6-phosphate isomerase: FOMMEDRAFT_26365.

Reaction sequence 4 (genes listed for only part of it)
1) CO2 + D-Ribulose 1,5-bisphosphate <=> 3-Phospho-D-glycerate. Reaction R00024. No gene is listed for this step.
2) 3-Phospho-D-glycerate <=> 3-Phospho-D-glyceroyl phosphate. ATP + 3-Phospho-D-glycerate <=> ADP + 3-Phospho-D-glyceroyl phosphate (R01512, EC 2.7.2.3). Catalysed by phosphoglycerate kinase: FOMMEDRAFT_116207.
3) 3-Phospho-D-glyceroyl phosphate <=> D-Glyceraldehyde 3-phosphate. D-Glyceraldehyde 3-phosphate + Orthophosphate + NAD+ <=> 3-Phospho-D-glyceroyl phosphate + NADH + H+ (R01061, EC 1.2.1.12). Catalysed by glyceraldehyde 3-phosphate dehydrogenase (phosphorylating): FOMMEDRAFT_132890.
4) D-Glyceraldehyde 3-phosphate <=> Glycerone phosphate (R01015, EC 5.3.1.1). Catalysed by triosephosphate isomerase (TIM): FOMMEDRAFT_16416.
5) D-Glyceraldehyde 3-phosphate + Glycerone phosphate <=> D-Fructose 1,6-bisphosphate. D-Fructose 1,6-bisphosphate <=> Glycerone phosphate + D-Glyceraldehyde 3-phosphate (R01068, EC 4.1.2.13). Catalysed by fructose-bisphosphate aldolase, class I: FOMMEDRAFT_170809; fructose-bisphosphate aldolase, class II: FOMMEDRAFT_112333, FOMMEDRAFT_16793.
6) D-Fructose 1,6-bisphosphate <=> D-Fructose 6-phosphate. D-Fructose 1,6-bisphosphate + H2O <=> D-Fructose 6-phosphate + Orthophosphate (R00762, EC 3.1.3.11). Catalysed by fructose-1,6-bisphosphatase I: FOMMEDRAFT_78781.
7) D-Fructose 6-phosphate + D-Glyceraldehyde 3-phosphate <=> D-Erythrose 4-phosphate + D-Xylulose 5-phosphate. Reaction R01067. No gene is listed for this step.
8) D-Erythrose 4-phosphate + Glycerone phosphate <=> Sedoheptulose 1,7-bisphosphate. Sedoheptulose 1,7-bisphosphate <=> Glycerone phosphate + D-Erythrose 4-phosphate (R01829, EC 4.1.2.13). Catalysed by fructose-bisphosphate aldolase, class I: FOMMEDRAFT_170809; fructose-bisphosphate aldolase, class II: FOMMEDRAFT_112333, FOMMEDRAFT_16793.
9) From the product of step 7: D-Erythrose 4-phosphate + D-Fructose 6-phosphate <=> Sedoheptulose 7-phosphate + D-Glyceraldehyde 3-phosphate. Reaction R08575 (FOMMEDRAFT_144337), as in step 7 of reaction sequence 3.
10) From the product of step 8: Sedoheptulose 1,7-bisphosphate <=> Sedoheptulose 7-phosphate. Reaction R01845. No gene is listed for this step.
11) Sedoheptulose 7-phosphate + D-Glyceraldehyde 3-phosphate <=> D-Ribose 5-phosphate + D-Xylulose 5-phosphate. Reaction R01641. No gene is listed for this step.
12) D-Ribose 5-phosphate <=> D-Ribulose 5-phosphate. Reaction R01056 (FOMMEDRAFT_116372), as in step 5 of reaction sequence 3.
13) From the product of step 11: D-Xylulose 5-phosphate <=> D-Ribulose 5-phosphate. Reaction R01529 (FOMMEDRAFT_82824), as in step 4 of reaction sequence 3.
14) D-Ribulose 5-phosphate <=> D-Ribulose 1,5-bisphosphate. Reaction R01523. No gene is listed for this step.

Reaction sequence 5 (genes listed for only part of it)
1) Phosphoenolpyruvate <=> Oxaloacetate. Reaction R00345. No gene is listed for this step.
2) Oxaloacetate <=> L-Aspartate. L-Aspartate + 2-Oxoglutarate <=> Oxaloacetate + L-Glutamate (R00355, EC 2.6.1.1). Catalysed by aspartate aminotransferase, cytoplasmic: FOMMEDRAFT_132275; aspartate aminotransferase, mitochondrial: FOMMEDRAFT_105655.
3) L-Aspartate <=> Oxaloacetate. Reaction R00355 (FOMMEDRAFT_132275, FOMMEDRAFT_105655), as in step 2 of reaction sequence 5.
4) Oxaloacetate <=> Phosphoenolpyruvate. ATP + Oxaloacetate <=> ADP + Phosphoenolpyruvate + CO2 (R00341, EC 4.1.1.49). Catalysed by phosphoenolpyruvate carboxykinase (ATP): FOMMEDRAFT_20482.

Reaction sequence 6 (genes listed for only part of it)
1) D-Galacturonate <=> L-Galactonate. L-Galactonate + NADP+ <=> D-Galacturonate + NADPH + H+ (R07676, EC 1.1.1.-). Catalysed by D-galacturonate reductase: FOMMEDRAFT_140186. Alternatively: L-Galactonate + NAD+ <=> D-Galacturonate + NADH + H+ (R10565, EC 1.1.1.-). Catalysed by D-galacturonate reductase: FOMMEDRAFT_140186.
2) L-Galactonate <=> 2-Dehydro-3-deoxy-L-galactonate. Reaction R10532. No gene is listed for this step.
3) 2-Dehydro-3-deoxy-L-galactonate <=> L-Glyceraldehyde. 2-Dehydro-3-deoxy-L-galactonate <=> Pyruvate + L-Glyceraldehyde (R10550, EC 4.1.2.54). Catalysed by L-threo-3-deoxy-hexylosonate aldolase: FOMMEDRAFT_21161.
4) L-Glyceraldehyde <=> Glycerol. Reaction R10563. No gene is listed for this step.

Further reactions
- Acetyl-CoA <=> Malonyl-CoA. ATP + Acetyl-CoA + HCO3- <=> ADP + Orthophosphate + Malonyl-CoA (R00742, EC 6.4.1.2). Catalysed by acetyl-CoA carboxylase / biotin carboxylase 1: FOMMEDRAFT_115440.
- 3-Hydroxypropionyl-CoA <=> Propenoyl-CoA. 3-Hydroxypropionyl-CoA <=> Propenoyl-CoA + H2O (R03045, EC 4.2.1.17). Catalysed by enoyl-CoA hydratase: FOMMEDRAFT_20514.
- Succinate <=> Fumarate. Quinone + Succinate <=> Hydroquinone + Fumarate (R02164, EC 1.3.5.1). Catalysed by succinate dehydrogenase (ubiquinone) flavoprotein subunit: FOMMEDRAFT_104563; succinate dehydrogenase (ubiquinone) iron-sulfur subunit: FOMMEDRAFT_101368; succinate dehydrogenase (ubiquinone) cytochrome b560 subunit: FOMMEDRAFT_138425; succinate dehydrogenase (ubiquinone) membrane anchor subunit: FOMMEDRAFT_85917.
- Fumarate <=> (S)-Malate. (S)-Malate <=> Fumarate + H2O (R01082, EC 4.2.1.2). Catalysed by fumarate hydratase, class II: FOMMEDRAFT_19192.
- Crotonoyl-CoA <=> (S)-3-Hydroxybutanoyl-CoA. (S)-3-Hydroxybutanoyl-CoA <=> Crotonoyl-CoA + H2O (R03026, EC 4.2.1.17). Catalysed by enoyl-CoA hydratase: FOMMEDRAFT_20514.
- Acetoacetyl-CoA <=> Acetyl-CoA. 2 Acetyl-CoA <=> CoA + Acetoacetyl-CoA (R00238, EC 2.3.1.9). Catalysed by acetyl-CoA C-acetyltransferase: FOMMEDRAFT_126181.
- Pyruvate <=> Oxaloacetate. ATP + Pyruvate + HCO3- <=> ADP + Orthophosphate + Oxaloacetate (R00344, EC 6.4.1.1). Catalysed by pyruvate carboxylase: FOMMEDRAFT_137820.
- Oxaloacetate <=> (S)-Malate. (S)-Malate + NAD+ <=> Oxaloacetate + NADH + H+ (R00342, EC 1.1.1.37). Catalysed by malate dehydrogenase: FOMMEDRAFT_21290, FOMMEDRAFT_27236.
- 2-Oxoglutarate <=> Isocitrate. Isocitrate + NADP+ <=> 2-Oxoglutarate + CO2 + NADPH + H+ (R00267, EC 1.1.1.42). Catalysed by isocitrate dehydrogenase: FOMMEDRAFT_16963.
- Isocitrate <=> cis-Aconitate. Isocitrate <=> cis-Aconitate + H2O (R01900, EC 4.2.1.3). Catalysed by aconitate hydratase: FOMMEDRAFT_119881, FOMMEDRAFT_131010.
- cis-Aconitate <=> Citrate. Citrate <=> cis-Aconitate + H2O (R01325, EC 4.2.1.3). Catalysed by aconitate hydratase: FOMMEDRAFT_119881, FOMMEDRAFT_131010.
- Citrate <=> Acetyl-CoA. ATP + Citrate + CoA <=> ADP + Orthophosphate + Acetyl-CoA + Oxaloacetate (R00352, EC 2.3.3.8). Catalysed by ATP citrate (pro-S)-lyase: FOMMEDRAFT_17859.
- 2-Oxoglutarate + Acetyl-CoA <=> (R)-2-Hydroxybutane-1,2,4-tricarboxylate. Acetyl-CoA + H2O + 2-Oxoglutarate <=> (R)-2-Hydroxybutane-1,2,4-tricarboxylate + CoA (R00271, EC 2.3.3.14). Catalysed by homocitrate synthase: FOMMEDRAFT_76994.
- (R)-2-Hydroxybutane-1,2,4-tricarboxylate <=> (Z)-But-1-ene-1,2,4-tricarboxylate. (R)-2-Hydroxybutane-1,2,4-tricarboxylate <=> (Z)-But-1-ene-1,2,4-tricarboxylate + H2O (R03444, EC 4.2.1.-). Catalysed by homoaconitase: FOMMEDRAFT_121461.
- (Z)-But-1-ene-1,2,4-tricarboxylate <=> Homoisocitrate. Homoisocitrate <=> (Z)-But-1-ene-1,2,4-tricarboxylate + H2O (R04371, EC 4.2.1.36). Catalysed by homoaconitate hydratase: FOMMEDRAFT_76165.
- Homoisocitrate <=> 2-Oxoadipate. Homoisocitrate + NAD+ <=> 2-Oxoadipate + CO2 + NADH + H+ (R01934, EC 1.1.1.87). Catalysed by homoisocitrate dehydrogenase: FOMMEDRAFT_169234.
- Oxaloacetate + Acetyl-CoA <=> Citrate. Citrate + CoA <=> Acetyl-CoA + H2O + Oxaloacetate (R00351, EC 2.3.3.1, 2.3.3.5). Catalysed by citrate synthase: FOMMEDRAFT_117575, FOMMEDRAFT_76742; 2-methylcitrate synthase: FOMMEDRAFT_124792.
- Isocitrate <=> Oxalosuccinate. Isocitrate + NADP+ <=> Oxalosuccinate + NADPH + H+ (R01899, EC 1.1.1.42). Catalysed by isocitrate dehydrogenase: FOMMEDRAFT_16963.
- Oxalosuccinate <=> 2-Oxoglutarate. Oxalosuccinate <=> 2-Oxoglutarate + CO2 (R00268, EC 1.1.1.42). Catalysed by isocitrate dehydrogenase: FOMMEDRAFT_16963.
- 5-Oxopentanoate <=> Glutarate. 5-Oxopentanoate + NAD+ + H2O <=> Glutarate + NADH + H+ (R02401, EC 1.2.1.20). Catalysed by succinate-semialdehyde dehydrogenase / glutarate-semialdehyde dehydrogenase: FOMMEDRAFT_147637.
- Glutaryl-CoA <=> Crotonoyl-CoA. Glutaryl-CoA + Electron-transferring flavoprotein <=> Crotonoyl-CoA + Reduced electron-transferring flavoprotein + CO2 (R02488, EC 1.3.8.6). Catalysed by glutaryl-CoA dehydrogenase: FOMMEDRAFT_112379, FOMMEDRAFT_136459.
- Glycine <=> L-Serine. 5,10-Methylenetetrahydrofolate + Glycine + H2O <=> Tetrahydrofolate + L-Serine (R00945, EC 2.1.2.1). Catalysed by glycine hydroxymethyltransferase: FOMMEDRAFT_152857.
- L-Serine <=> Hydroxypyruvate. L-Serine + Glyoxylate <=> Hydroxypyruvate + Glycine (R00588, EC 2.6.1.45). Catalysed by alanine-glyoxylate transaminase / serine-glyoxylate transaminase / serine-pyruvate transaminase: FOMMEDRAFT_16209.
- Hydroxypyruvate <=> D-Glycerate. D-Glycerate + NAD+ <=> Hydroxypyruvate + NADH + H+ (R01388, EC 1.1.1.26, 1.1.1.81). Catalysed by glyoxylate reductase: FOMMEDRAFT_25295; glyoxylate/hydroxypyruvate reductase: FOMMEDRAFT_92415.
- 2-Phospho-D-glycerate <=> Phosphoenolpyruvate. 2-Phospho-D-glycerate <=> Phosphoenolpyruvate + H2O (R00658, EC 4.2.1.11). Catalysed by enolase 1/2/3: FOMMEDRAFT_129179, FOMMEDRAFT_97007.
- 5-Carboxy-2-pentenoyl-CoA <=> (3S)-3-Hydroxyadipyl-CoA. 5-Carboxy-2-pentenoyl-CoA + H2O <=> (3S)-3-Hydroxyadipyl-CoA (R06942, EC 4.2.1.17). Catalysed by enoyl-CoA hydratase: FOMMEDRAFT_20514.
- (3S)-3-Hydroxyadipyl-CoA <=> 3-Oxoadipyl-CoA. (3S)-3-Hydroxyadipyl-CoA + NAD+ <=> 3-Oxoadipyl-CoA + NADH + H+ (R06941, EC 1.1.1.157). Catalysed by 3-hydroxybutyryl-CoA dehydrogenase: FOMMEDRAFT_25263.
- Pyruvate <=> L-Alanine. L-Alanine + 2-Oxoglutarate <=> Pyruvate + L-Glutamate (R00258, EC 2.6.1.2). Catalysed by alanine transaminase: FOMMEDRAFT_17661.
- Acetate <=> Acetyl phosphate. ATP + Acetate <=> ADP + Acetyl phosphate (R00315, EC 2.7.2.1). Catalysed by acetate kinase: FOMMEDRAFT_75634.
- Acetate <=> Acetyl-CoA. ATP + Acetate + CoA <=> AMP + Diphosphate + Acetyl-CoA (R00235, EC 6.2.1.1). Catalysed by acetyl-CoA synthetase: FOMMEDRAFT_20597.
- Formate + Tetrahydrofolate <=> 10-Formyltetrahydrofolate. Tetrahydrofolate + Formate + ATP <=> ADP + Orthophosphate + 10-Formyltetrahydrofolate (R00943, EC 6.3.4.3). Catalysed by methylenetetrahydrofolate dehydrogenase (NADP+) / methenyltetrahydrofolate cyclohydrolase / formyltetrahydrofolate synthetase: FOMMEDRAFT_127750.
- 10-Formyltetrahydrofolate <=> 5,10-Methenyltetrahydrofolate. 5,10-Methenyltetrahydrofolate + H2O <=> 10-Formyltetrahydrofolate + H+ (R01655, EC 3.5.4.9). Catalysed by methylenetetrahydrofolate dehydrogenase (NADP+) / methenyltetrahydrofolate cyclohydrolase / formyltetrahydrofolate synthetase: FOMMEDRAFT_127750.
- 5,10-Methenyltetrahydrofolate <=> 5,10-Methylenetetrahydrofolate. 5,10-Methylenetetrahydrofolate + NADP+ <=> 5,10-Methenyltetrahydrofolate + NADPH (R01220, EC 1.5.1.5). Catalysed by methylenetetrahydrofolate dehydrogenase (NADP+) / methenyltetrahydrofolate cyclohydrolase / formyltetrahydrofolate synthetase: FOMMEDRAFT_127750.
- (2R)-3-Sulfolactate <=> 3-Sulfopyruvate. (2R)-3-Sulfolactate + NAD+ <=> 3-Sulfopyruvate + NADH + H+ (R07136, EC 1.1.1.37). Catalysed by malate dehydrogenase: FOMMEDRAFT_21290, FOMMEDRAFT_27236.
- D-Galactonate <=> 2-Dehydro-3-deoxy-D-galactonate. D-Galactonate <=> 2-Dehydro-3-deoxy-D-galactonate + H2O (R03033, EC 4.2.1.6). Catalysed by galactonate dehydratase: FOMMEDRAFT_23093.
- L-Aspartate <=> 4-Phospho-L-aspartate. ATP + L-Aspartate <=> ADP + 4-Phospho-L-aspartate (R00480, EC 2.7.2.4). Catalysed by aspartate kinase: FOMMEDRAFT_165962.
- 4-Phospho-L-aspartate <=> L-Aspartate 4-semialdehyde. L-Aspartate 4-semialdehyde + Orthophosphate + NADP+ <=> 4-Phospho-L-aspartate + NADPH + H+ (R02291, EC 1.2.1.11). Catalysed by aspartate-semialdehyde dehydrogenase: FOMMEDRAFT_89545.
- 3-Oxopropanoate <=> Acetyl-CoA. 3-Oxopropanoate + CoA + NAD+ <=> Acetyl-CoA + CO2 + NADH + H+ (R00705, EC 1.2.1.18, 1.2.1.27). Catalysed by malonate-semialdehyde dehydrogenase (acetylating) / methylmalonate-semialdehyde dehydrogenase: FOMMEDRAFT_146141.
- 3-Oxopropanoate <=> Acetyl-CoA. 3-Oxopropanoate + CoA + NADP+ <=> Acetyl-CoA + CO2 + NADPH + H+ (R00706, EC 1.2.1.18). Catalysed by malonate-semialdehyde dehydrogenase (acetylating) / methylmalonate-semialdehyde dehydrogenase: FOMMEDRAFT_146141.
- Glycerone <=> Glycerone phosphate. ATP + Glycerone <=> ADP + Glycerone phosphate (R01011, EC 2.7.1.29). Catalysed by triose/dihydroxyacetone kinase / FAD-AMP lyase (cyclizing): FOMMEDRAFT_166668, FOMMEDRAFT_73790.
- D-Fructose 6-phosphate <=> D-Fructose 1,6-bisphosphate. ATP + D-Fructose 6-phosphate <=> ADP + D-Fructose 1,6-bisphosphate (R00756, EC 2.7.1.11). Catalysed by 6-phosphofructokinase 1: FOMMEDRAFT_75740.
- (S)-Malate <=> Pyruvate + CO2. (S)-Malate + NADP+ <=> Pyruvate + CO2 + NADPH + H+ (R00216, EC 1.1.1.40). Catalysed by malate dehydrogenase (oxaloacetate-decarboxylating)(NADP+): FOMMEDRAFT_142841.
- 2-Methylcitrate <=> (Z)-But-2-ene-1,2,3-tricarboxylate. 2-Methylcitrate <=> (Z)-But-2-ene-1,2,3-tricarboxylate + H2O (R04424, EC 4.2.1.79). Catalysed by 2-methylcitrate dehydratase: FOMMEDRAFT_84276.
- Acetaldehyde <=> Acetate. Acetaldehyde + NAD+ + H2O <=> Acetate + NADH + H+ (R00710, EC 1.2.1.3). Catalysed by aldehyde dehydrogenase (NAD+): FOMMEDRAFT_105503, FOMMEDRAFT_147108, FOMMEDRAFT_19857, FOMMEDRAFT_21482, FOMMEDRAFT_89325; aldehyde dehydrogenase family 7 member A1: FOMMEDRAFT_109130.
- Ethylene oxide <=> Ethylene glycol. Ethylene oxide + H2O <=> Ethylene glycol (R05842, EC 3.3.2.10). Catalysed by soluble epoxide hydrolase / lipid-phosphate phosphatase: FOMMEDRAFT_106649, FOMMEDRAFT_127219, FOMMEDRAFT_135095.
- Glycolate <=> Glyoxylate. Glycolate + NADP+ <=> Glyoxylate + NADPH + H+ (R00465, EC 1.1.1.79). Catalysed by glyoxylate/hydroxypyruvate reductase: FOMMEDRAFT_92415.
- Glycolate <=> Glyoxylate. Glycolate + NAD+ <=> Glyoxylate + NADH + H+ (R00717, EC 1.1.1.26). Catalysed by glyoxylate reductase: FOMMEDRAFT_25295.
- 3-Hydroxypropanoate <=> 3-Oxopropanoate. 3-Hydroxypropanoate + NAD+ <=> 3-Oxopropanoate + NADH + H+ (R01608, EC 1.1.1.59). Catalysed by 3-hydroxyisobutyrate/3-hydroxypropionate dehydrogenase: FOMMEDRAFT_107760, FOMMEDRAFT_118118, FOMMEDRAFT_17459.
- Succinate <=> Succinyl-CoA. ITP + Succinate + CoA <=> IDP + Orthophosphate + Succinyl-CoA (R00727, EC 6.2.1.4). Catalysed by succinyl-CoA synthetase alpha subunit: FOMMEDRAFT_106327; succinyl-CoA synthetase beta subunit: FOMMEDRAFT_140310.
- (S)-Malate <=> Glyoxylate. (S)-Malate + CoA <=> Acetyl-CoA + H2O + Glyoxylate (R00472, EC 2.3.3.9). Catalysed by malate synthase: FOMMEDRAFT_20215.
- Pyruvate <=> Phosphoenolpyruvate. ATP + Pyruvate <=> ADP + Phosphoenolpyruvate (R00200, EC 2.7.1.40). Catalysed by pyruvate kinase: FOMMEDRAFT_106158.
- Pyruvate <=> Acetyl-CoA. Pyruvate + CoA + NAD+ <=> Acetyl-CoA + CO2 + NADH + H+ (R00209, EC 1.2.1.104). Catalysed by pyruvate dehydrogenase E1 component subunit alpha: FOMMEDRAFT_153149; pyruvate dehydrogenase E1 component subunit beta: FOMMEDRAFT_90066; dihydrolipoyl dehydrogenase: FOMMEDRAFT_120573; pyruvate dehydrogenase E2 component (dihydrolipoyllysine-residue acetyltransferase): FOMMEDRAFT_106065.
- Pyruvate + Succinate semialdehyde <=> 2,4-Dihydroxyhept-2-enedioate. Succinate semialdehyde + Pyruvate <=> 2,4-Dihydroxyhept-2-enedioate (R01647, EC 4.1.2.52). Catalysed by 4-hydroxy-2-oxoheptanedioate aldolase: FOMMEDRAFT_16369.
- Succinate semialdehyde <=> Succinate. Succinate semialdehyde + NAD+ + H2O <=> Succinate + NADH + H+ (R00713, EC 1.2.1.16). Catalysed by succinate-semialdehyde dehydrogenase / glutarate-semialdehyde dehydrogenase: FOMMEDRAFT_147637.
- Succinate semialdehyde <=> Succinate. Succinate semialdehyde + NADP+ + H2O <=> Succinate + NADPH + H+ (R00714, EC 1.2.1.16, 1.2.1.79). Catalysed by succinate-semialdehyde dehydrogenase / glutarate-semialdehyde dehydrogenase: FOMMEDRAFT_147637.

This pathway is Microbial metabolism in diverse environments - Fomitiporia mediterranea.
KEGG pathway fme01120
Class: Pathway map
